Pathway: Biosynthesis of cofactors - Candidatus Mycoplasma haematominutum
KEGG pathway mhb01240
Organism: Candidatus Mycoplasma haematominutum (Prokaryotes > Bacteria > Mycoplasmatota > Mycoplasma)
Projected from a reference pathway through KEGG orthologs, so not all of it need apply to this organism.
Class: Pathway map

Adenine ribonucleotide biosynthesis, IMP => ADP,ATP (module M00049, partly present):
Step 1: IMP => N6-(1,2-Dicarboxyethyl)-AMP. GTP + IMP + L-Aspartate <=> GDP + Orthophosphate + N6-(1,2-Dicarboxyethyl)-AMP (R01135, EC 6.3.4.4). Catalysed by adenylosuccinate synthase: purA (MHM_00670).
Step 2: N6-(1,2-Dicarboxyethyl)-AMP => AMP. N6-(1,2-Dicarboxyethyl)-AMP <=> Fumarate + AMP (R01083, EC 4.3.2.2). Catalysed by adenylosuccinate lyase: purB (MHM_03980).
Step 3: AMP => ADP. ATP + AMP <=> 2 ADP (R00127, EC 2.7.4.3). Catalysed by adenylate kinase: adk (MHM_02150).
Step 4: ADP => ATP. Reaction R00331. No gene is listed for this step.

Pyrimidine ribonucleotide biosynthesis, UMP => UDP/UTP,CDP/CTP (module M00052, partly present):
Step 1: UMP <=> UDP. ATP + UMP <=> ADP + UDP (R00158, EC 2.7.4.22). Catalysed by uridylate kinase: pyrH (MHM_02740).
Step 2: UDP <=> UTP. Reaction R00156. No gene is listed for this step.
Step 3: UTP => CTP. ATP + UTP + Ammonia <=> ADP + Orthophosphate + CTP (R00571, EC 6.3.4.2). Catalysed by CTP synthase: pyrG (MHM_01410). Alternatively: ATP + UTP + L-Glutamine + H2O <=> ADP + Orthophosphate + CTP + L-Glutamate (R00573, EC 6.3.4.2). Catalysed by CTP synthase: pyrG.
Step 4: CTP <=> CDP. Reaction R00570. No gene is listed for this step.

Further reactions:
L-Glutamate => L-Glutamyl-tRNA(Glu). tRNA(Glu) + L-Glutamate + ATP <=> L-Glutamyl-tRNA(Glu) + Diphosphate + AMP (R05578, EC 6.1.1.17, 6.1.1.24). Catalysed by glutamyl-tRNA synthetase: gltX (MHM_01180).
Nicotinate D-ribonucleotide => Deamino-NAD+. ATP + Nicotinate D-ribonucleotide <=> Diphosphate + Deamino-NAD+ (R03005, EC 2.7.7.18). Catalysed by nicotinate-nucleotide adenylyltransferase: nadD (MHM_01510).
L-Methionine => S-Adenosyl-L-methionine. Orthophosphate + Diphosphate + S-Adenosyl-L-methionine <=> ATP + L-Methionine + H2O (R00177, EC 2.5.1.6). Catalysed by S-adenosylmethionine synthetase: metK (MHM_00490).
Nicotinate => Nicotinate D-ribonucleotide. Nicotinate D-ribonucleotide + Diphosphate + ADP + Orthophosphate <=> Nicotinate + 5-Phospho-alpha-D-ribose 1-diphosphate + ATP + H2O + H+ (R01724, EC 6.3.4.21). Catalysed by nicotinate phosphoribosyltransferase: pncB (MHM_01540).
